# Cardiolipin Biosynthesis CL(8:0/16:0/22:0/24:0) (SMP0684343)

Organism: Rattus norvegicus
Category: Metabolite Pathway / Metabolic
Propagated by homology from SMP0234484

## Description
Cardiolipin (CL) is an important component of the inner mitochondrial membrane where it constitutes about 20% of the total lipid composition. It is essential for the optimal function of numerous enzymes that are involved in mitochondrial energy metabolism (Wikipedia). Cardiolipin biosynthesis occurs mainly in the mitochondria, but there also exists an alternative synthesis route for CDP-diacylglycerol that takes place in the endoplasmic reticulum. This second route may supplement this pathway. All membrane-localized enzymes are coloured dark green in the image. First, dihydroxyacetone phosphate (or glycerone phosphate) from glycolysis is used by the cytosolic enzyme glycerol-3-phosphate dehydrogenase [NAD(+)] to synthesize sn-glycerol 3-phosphate. Second, the mitochondrial outer membrane enzyme glycerol-3-phosphate acyltransferase esterifies an acyl-group to the sn-1 position of sn-glycerol 3-phosphate to form 1-acyl-sn-glycerol 3-phosphate (lysophosphatidic acid or LPA). Third, the enzyme 1-acyl-sn-glycerol-3-phosphate acyltransferase converts LPA into phosphatidic acid (PA or 1,2-diacyl-sn-glycerol 3-phosphate) by esterifying an acyl-group to the sn-2 position of the glycerol backbone. PA is then transferred to the inner mitochondrial membrane to continue cardiolipin synthesis. Fourth, magnesium-dependent phosphatidate cytidylyltransferase catalyzes the conversion of PA into CDP-diacylglycerol. Fifth, CDP-diacylglycerol--glycerol-3-phosphate 3-phosphatidyltransferase synthesizes phosphatidylglycerophosphate (PGP). Sixth, phosphatidylglycerophosphatase and protein-tyrosine phosphatase dephosphorylates PGP to form phosphatidylglycerol (PG). Last, cardiolipin synthase catalyzes the synthesis of cardiolipin by transferring a phosphatidyl group from a second CDP-diacylglycerol to PG. It requires a divalent metal cation cofactor.

## References
PMID 15057822, PMID 22673903, PMID 15489334, PMID 15632090